# Cardiolipin Biosynthesis CL(8:0/a-15:0/i-19:0/22:0) (PW573983)

Organism: Bos taurus
Category: Metabolic
Propagated by homology from PW365189

## Reactions among these elements
1. Dihydroxyacetone phosphate + NADH => Glycerol 3-phosphate + NAD; catalysed by Glycerol-3-phosphate dehydrogenase [NAD(+)], cytoplasmic (GPD1)
2. Octanoyl-CoA + Glycerol 3-phosphate => Coenzyme A + LysoPA(8:0/0:0); catalysed by Glycerol-3-phosphate acyltransferase (GNPAT)
3. LysoPA(8:0/0:0) + Anteisopentadecanoyl-CoA => Coenzyme A + PA(8:0/a-15:0); catalysed by 1-Acyl-sn-glycerol-3-phosphate acyltransferase epsilon

## Proteins
Glycerol-3-phosphate dehydrogenase [NAD(+)], cytoplasmic (GPD1, Q5EA88); Glycerol-3-phosphate dehydrogenase [NAD(+)], cytoplasmic (GPD1, Q2HJE6); Phosphatidate cytidylyltransferase 2 (CDS2, A0JNC1); CDP-diacylglycerol--glycerol-3-phosphate 3-phosphatidyltransferase, mitochondrial (PGS1, Q2KJ28); Glycerol-3-phosphate acyltransferase; 1-Acyl-sn-glycerol-3-phosphate acyltransferase epsilon; Phosphatidylglycerophosphatase and protein-tyrosine phosphatase 1; Cardiolipin synthase

## Genes in the diagram
GPAM, AGPAT4, PTPMT1, CRLS1

## Metabolites
Anteisopentadecanoyl-CoA; Coenzyme A; Cytidine monophosphate; Cytidine triphosphate; Dihydroxyacetone phosphate; Glycerol 3-phosphate; Hydrogen Ion; LysoPA(8:0/0:0); NAD; NADH; Octanoyl-CoA; PA(8:0/a-15:0); PG(16:0/16:0); Phosphate; Pyrophosphate; Water

## Description
Cardiolipin (CL) is an important component of the inner mitochondrial membrane where it constitutes about 20% of the total lipid composition. It is essential for the optimal function of numerous enzymes that are involved in mitochondrial energy metabolism (Wikipedia). Cardiolipin biosynthesis occurs mainly in the mitochondria, but there also exists an alternative synthesis route for CDP-diacylglycerol that takes place in the endoplasmic reticulum. This second route may supplement this pathway. All membrane-localized enzymes are coloured dark green in the image. First, dihydroxyacetone phosphate (or glycerone phosphate) from glycolysis is used by the cytosolic enzyme glycerol-3-phosphate dehydrogenase [NAD(+)] to synthesize sn-glycerol 3-phosphate. Second, the mitochondrial outer membrane enzyme glycerol-3-phosphate acyltransferase esterifies an acyl-group to the sn-1 position of sn-glycerol 3-phosphate to form 1-acyl-sn-glycerol 3-phosphate (lysophosphatidic acid or LPA). Third, the enzyme 1-acyl-sn-glycerol-3-phosphate acyltransferase converts LPA into phosphatidic acid (PA or 1,2-diacyl-sn-glycerol 3-phosphate) by esterifying an acyl-group to the sn-2 position of the glycerol backbone. PA is then transferred to the inner mitochondrial membrane to continue cardiolipin synthesis. Fourth, magnesium-dependent phosphatidate cytidylyltransferase catalyzes the conversion of PA into CDP-diacylglycerol. Fifth, CDP-diacylglycerol--glycerol-3-phosphate 3-phosphatidyltransferase synthesizes phosphatidylglycerophosphate (PGP). Sixth, phosphatidylglycerophosphatase and protein-tyrosine phosphatase dephosphorylates PGP to form phosphatidylglycerol (PG). Last, cardiolipin synthase catalyzes the synthesis of cardiolipin by transferring a phosphatidyl group from a second CDP-diacylglycerol to PG. It requires a divalent metal cation cofactor.